superpathway of branched chain amino acid biosynthesis in Actinobaculum sp. oral taxon 183
Subsystem of 712888.0 (lanl/friendlyNets), a genome-scale metabolic model of Actinobaculum sp. oral taxon 183. It holds 3 reactions.
The model file names no subsystems; reactions are grouped by the subsystem or pathway that their identifiers have in BiGG, VMH, KEGG or MetaCyc, so a group may be only a fragment of its pathway.

- L-Threonine => 2-Aminobut-2-enoate + H2O in the cytosol. rxn45899_c0, no gene assigned.
- 2-Aminobut-2-enoate => 2-iminiobutanoate in the cytosol. rxn47659_c0, no gene assigned.
- H2O + 2-iminiobutanoate => NH3 + 2-Oxobutyrate in the cytosol. rxn43798_c0 (EC 3.5.99.10), no gene assigned.